reconC (gabrielatof/MCF7-Fn-MetabolicModel): genome-scale metabolic model of Homo sapiens
File ModelA.xml in the GitHub repository gabrielatof/MCF7-Fn-MetabolicModel.

The model has 1126 reactions, 982 metabolites and 703 genes. Metabolites by compartment: cytoplasm 374, extracellular space 243, mitochondrion 161, endoplasmic reticulum 87, Golgi apparatus 41, peroxisome 27, nucleus 26, lysosome 22, mitochondrial intermembrane space 1.

Subsystems (reactions, genes):
- Transport, extracellular: 168, 73
- Exchange and demand reactions: 101, 0
- Exchange/demand reaction: 100, 0
- Reactions with no subsystem: 73, 50
- Transport, mitochondrial: 73, 18
- Nucleotide interconversion: 62, 68
- Fatty acid oxidation: 50, 27
- Transport, endoplasmic reticular: 33, 1
- Cholesterol metabolism: 29, 22
- Transport, nuclear: 22, 0
- Sphingolipid metabolism: 21, 18
- Valine, leucine, and isoleucine metabolism: 19, 19
- Glycerophospholipid metabolism: 18, 26
- Glycine, serine, alanine and threonine metabolism: 16, 16
- Transport, golgi apparatus: 16, 4
- Transport, peroxisomal: 16, 2
- Tryptophan metabolism: 15, 16
- Fatty acid synthesis: 14, 7
- Pentose phosphate pathway: 13, 10
- Glycolysis/gluconeogenesis: 13, 33
- Androgen and estrogen synthesis and metabolism: 12, 5
- Eicosanoid metabolism: 12, 5
- Keratan sulfate synthesis: 11, 20
- Pyrimidine synthesis: 11, 9
- Keratan sulfate degradation: 11, 7
- Miscellaneous: 11, 14
- Transport, lysosomal: 11, 23
- Aminosugar metabolism: 10, 10
- Purine synthesis: 9, 5
- Heme synthesis: 9, 7
- Folate metabolism: 9, 7
- Pyrimidine catabolism: 8, 4
- NAD metabolism: 7, 7
- Pyruvate metabolism: 6, 4
- Urea cycle: 6, 5
- Glutathione metabolism: 6, 16
- Oxidative phosphorylation: 6, 95
- Squalene and cholesterol synthesis: 6, 7
- Triacylglycerol synthesis: 5, 18
- Methionine and cysteine metabolism: 5, 7
- Citric acid cycle: 5, 12
- Steroid metabolism: 5, 6
- O-glycan synthesis: 5, 19
- Tyrosine metabolism: 4, 6
- Propanoate metabolism: 4, 2
- Glutamate metabolism: 4, 6
- N-glycan synthesis: 4, 0
- Galactose metabolism: 4, 4
- Glycosphingolipid metabolism: 4, 1
- R group synthesis: 3, 0
- Bile acid synthesis: 3, 4
- Glyoxylate and dicarboxylate metabolism: 3, 4
- Arginine and Proline Metabolism: 3, 1
- Inositol phosphate metabolism: 3, 6
- Vitamin A metabolism: 3, 3
- Purine catabolism: 3, 3
- Phosphatidylinositol phosphate metabolism: 3, 1
- Heme degradation: 2, 4
- Vitamin C metabolism: 2, 3
- Fructose and mannose metabolism: 2, 3
- C5-branched dibasic acid metabolism: 2, 0
- Vitamin D metabolism: 2, 0
- Arachidonic acid metabolism: 2, 5
- ROS detoxification: 1, 1
- Cytochrome metabolism: 1, 1
- beta-Alanine metabolism: 1, 5
- Thiamine metabolism: 1, 0
- Alanine and aspartate metabolism: 1, 1
- Vitamin B6 metabolism: 1, 1
- CoA synthesis: 1, 1
- Vitamin B2 metabolism: 1, 0

Biomass reaction protein component of biomass: 0.71619 L-alanine + 0.508867 L-argininium(1+) + 0.395779 L-asparagine + 0.499448 L-aspartate(1-) + 0.0659646 L-cysteine + 0.461756 L-glutamine + 0.546558 L-glutamate(1-) + 0.7633 glycine + 0.179051 L-histidine + 0.405212 L-isoleucine + 0.77272 L-leucine + 0.838683 L-lysinium(1+) + 0.216742 L-methionine + 0.367521 L-phenylalanine + 0.584249 L-proline + 0.555992 L-serine + 0.442904 L-threonine + 0.018847 L-tryptophan + 0.226161 L-tyrosine + 0.499448 L-valine + 29.2504 ATP(4-) + 29.2504 water => protein component of biomass + 29.2504 ADP(3-) + 29.2504 hydrogenphosphate + 29.2504 proton

Biomass reaction lipid component of biomass: 0.21032 cholesterol + 0.120186 cardiolipin + 0.240361 1-phosphatidyl-1D-myo-inositol(1-) + 1.59237 phosphatidylcholine + 0.570866 phosphatidylethanolamine + 0.0300412 phosphatidylglycerol(1-) + 0.180268 sphingomyelin d18:1(1+) + 0.0600928 phosphatidyl-L-serine(1-) => lipid component of biomass